One subsystem of SRR9219907.asm1 (Gibbons-Lab/2021_microbiome_course_data), a genome-scale metabolic model of an organism or community that the file does not name: 9 reactions and 6 genes.
The model file names no subsystems; reactions are grouped by the subsystem or pathway that their identifiers have in BiGG, VMH, KEGG or MetaCyc, so a group may be only a fragment of its pathway.

1. 4 hydroxyphenylacetate 3 monooxygenase nadh, EC 1.14.14.9
   4 Hydroxyphenylacetic acid C8H8O3 + H+ + NADH + O2 -> 3-4-Dihydroxyphenylacetate + H2O + NAD+  (cytosol)
   Genes: k141_232_72

2. 3 4 dihydroxyphenylacetate 2 3 dioxygenase, EC 1.13.11.15
   3-4-Dihydroxyphenylacetate + O2 -> 2-Hydroxy-5-carboxymethylmuconate-Semialdehyde + H+  (cytosol)

3. 4 carboxy 2 hydroxymuconate 6 semialdehyde dehydrogenase, EC 1.1.1.312, 1.2.1.60
   2-Hydroxy-5-carboxymethylmuconate-Semialdehyde + H2O + NAD+ -> 5-Carboxymethyl-2-hydroxymuconate + 2 H+ + NADH  (cytosol)
   Genes: k141_143_32 or k141_162_75

4. 5 carboxymethyl 2 hydroxymuconate delta isomerase, EC 5.3.3.10
   5-Carboxymethyl-2-hydroxymuconate -> 5-Carboxy-2-oxohept-3-enedioate  (cytosol)

5. 5 carboxy 2 oxohept 3 enedioate decarboxylation
   5-Carboxy-2-oxohept-3-enedioate + H+ -> 2-Hydroxyhepta-2-4-dienedioate + CO2  (cytosol)
   Genes: k141_952_125

6. 2hh24dd hydratase
   2-Hydroxyhepta-2-4-dienedioate + H2O -> 4-Hydroxy-2-ketopimelate  (cytosol)
   Genes: k141_428_19

7. 4h2kpi Lyase, EC 4.1.2.52
   4-Hydroxy-2-ketopimelate -> Pyruvate + Succinic semialdehyde  (cytosol)
   Genes: k141_354_28

8. 4 hydroxyphenylacetate 3 monooxygenase nadh, EC 1.14.14.9
   4-Hydroxyphenylacetate + H+ + NADH + O2 -> 3-4-Dihydroxyphenylacetate + H2O + NAD+  (cytosol)
   Genes: k141_232_72

9. 3 4 dihydroxyphenylacetate 2 3 dioxygenase, EC 1.13.11.15
   3-4-Dihydroxyphenylacetate + O2 -> 2-Hydroxy-5-carboxymethylmuconate-Semialdehyde + H+  (cytosol)

Subsystem: 4 hydroxyphenylacetate catabolism